# Arginine and proline metabolism - Acinetobacter baumannii ATCC 17978
KEGG pathway acb00330
Organism: Acinetobacter baumannii ATCC 17978 (Prokaryotes > Bacteria > other Gammaproteobacteria > Acinetobacter)
Projected from a reference pathway through KEGG orthologs, so not all of it need apply to this organism.
Class: Metabolism > Amino acid metabolism

## Arginine succinyltransferase pathway, arginine => glutamate (module M00879, complete in this genome)
1) L-Arginine => N2-Succinyl-L-arginine. Succinyl-CoA + L-Arginine <=> CoA + N2-Succinyl-L-arginine (R00832, EC 2.3.1.109). Catalysed by arginine N-succinyltransferase: A1S_1093, A1S_3131.
2) N2-Succinyl-L-arginine => N2-Succinyl-L-ornithine. N2-Succinyl-L-arginine + 2 H2O <=> N2-Succinyl-L-ornithine + CO2 + 2 Ammonia (R04189, EC 3.5.3.23). Catalysed by succinylarginine dihydrolase: A1S_3129.
3) N2-Succinyl-L-ornithine => N-Succinyl-L-glutamate 5-semialdehyde. N2-Succinyl-L-ornithine + 2-Oxoglutarate <=> N-Succinyl-L-glutamate 5-semialdehyde + L-Glutamate (R04217, EC 2.6.1.81). Catalysed by succinylornithine aminotransferase: A1S_3132.
4) N-Succinyl-L-glutamate 5-semialdehyde => N-Succinyl-L-glutamate. N-Succinyl-L-glutamate 5-semialdehyde + NAD+ + H2O <=> N-Succinyl-L-glutamate + NADH + H+ (R05049, EC 1.2.1.71). Catalysed by succinylglutamic semialdehyde dehydrogenase: A1S_3130.
5) N-Succinyl-L-glutamate => L-Glutamate. N-Succinyl-L-glutamate + H2O <=> L-Glutamate + Succinate (R00411, EC 3.5.1.96). Catalysed by succinylglutamate desuccinylase: A1S_3128.

## Proline biosynthesis, glutamate => proline (module M00015, complete in this genome)
1) L-Glutamate => L-Glutamyl 5-phosphate. ATP + L-Glutamate <=> ADP + L-Glutamyl 5-phosphate (R00239, EC 2.7.2.11). Catalysed by glutamate 5-kinase: A1S_2497.
2) L-Glutamyl 5-phosphate => L-Glutamate 5-semialdehyde. L-Glutamate 5-semialdehyde + Orthophosphate + NADP+ <=> L-Glutamyl 5-phosphate + NADPH + H+ (R03313, EC 1.2.1.41). Catalysed by glutamate-5-semialdehyde dehydrogenase: A1S_0489.
3) L-Glutamate 5-semialdehyde <=> (S)-1-Pyrroline-5-carboxylate. L-Glutamate 5-semialdehyde <=> (S)-1-Pyrroline-5-carboxylate + H2O (R03314). Non-enzymatic.
4) (S)-1-Pyrroline-5-carboxylate <=> L-Proline. L-Proline + NADP+ <=> (S)-1-Pyrroline-5-carboxylate + NADPH + H+ (R01251, EC 1.5.1.2). Catalysed by pyrroline-5-carboxylate reductase: A1S_1229, A1S_0610.

## Proline degradation, proline => glutamate (module M00970, complete in this genome)
1) L-Proline => (S)-1-Pyrroline-5-carboxylate. L-Proline + Quinone <=> (S)-1-Pyrroline-5-carboxylate + Hydroquinone (R01253, EC 1.5.5.2). Catalysed by RHH-type transcriptional regulator, proline utilization regulon repressor / proline dehydrogenase / delta 1-pyrroline-5-carboxylate dehydrogenase: A1S_1528.
2) (S)-1-Pyrroline-5-carboxylate <=> L-Glutamate 5-semialdehyde. L-Glutamate 5-semialdehyde <=> (S)-1-Pyrroline-5-carboxylate + H2O (R03314). Non-enzymatic.
3) L-Glutamate 5-semialdehyde => L-Glutamate. L-Glutamate 5-semialdehyde + NADP+ + H2O <=> L-Glutamate + NADPH + H+ (R13148, EC 1.2.1.88). Catalysed by RHH-type transcriptional regulator, proline utilization regulon repressor / proline dehydrogenase / delta 1-pyrroline-5-carboxylate dehydrogenase: A1S_1528.

## GABA biosynthesis, prokaryotes, putrescine => GABA (module M00136, partly present)
1) Putrescine => gamma-L-Glutamylputrescine. ATP + L-Glutamate + Putrescine <=> ADP + Orthophosphate + gamma-L-Glutamylputrescine (R07414, EC 6.3.1.11). Catalysed by gamma-glutamylputrescine synthase: A1S_2136.
2) gamma-L-Glutamylputrescine => gamma-Glutamyl-gamma-aminobutyraldehyde. gamma-L-Glutamylputrescine + H2O + Oxygen <=> gamma-Glutamyl-gamma-aminobutyraldehyde + Ammonia + Hydrogen peroxide (R07415, EC 1.4.3.-). Catalysed by gamma-glutamylputrescine oxidase: A1S_1084.
3) gamma-Glutamyl-gamma-aminobutyraldehyde => 4-(L-gamma-Glutamylamino)butanoate. Reaction R07417 or R07418. No gene is listed for this step.
4) 4-(L-gamma-Glutamylamino)butanoate => 4-Aminobutanoate. Reaction R07419. No gene is listed for this step.

## Further reactions
(S)-1-Pyrroline-5-carboxylate <=> L-Proline. L-Proline + NAD+ <=> (S)-1-Pyrroline-5-carboxylate + NADH + H+ (R01248, EC 1.5.1.2). Catalysed by pyrroline-5-carboxylate reductase: A1S_1229, A1S_0610.
L-Ornithine => Putrescine. L-Ornithine <=> Putrescine + CO2 (R00670, EC 4.1.1.17). Catalysed by ornithine decarboxylase: A1S_2571.
4-Guanidinobutanamide => 4-Guanidinobutanoate. 4-Guanidinobutanamide + H2O <=> 4-Guanidinobutanoate + Ammonia (R03180, EC 3.5.1.4). Catalysed by amidase: A1S_1865.
Putrescine => N-Acetylputrescine. Acetyl-CoA + Putrescine <=> CoA + N-Acetylputrescine (R01154, EC 2.3.1.57). Catalysed by diamine N-acetyltransferase: A1S_1602.
L-Glutamate 5-semialdehyde => L-Glutamate. L-Glutamate 5-semialdehyde + NAD+ + H2O <=> L-Glutamate + NADH + H+ (R00245, EC 1.2.1.88). Catalysed by RHH-type transcriptional regulator, proline utilization regulon repressor / proline dehydrogenase / delta 1-pyrroline-5-carboxylate dehydrogenase: A1S_1528.
(S)-1-Pyrroline-5-carboxylate => L-Glutamate. (S)-1-Pyrroline-5-carboxylate + NAD+ + 2 H2O <=> L-Glutamate + NADH + H+ (R00707, EC 1.2.1.88). Catalysed by RHH-type transcriptional regulator, proline utilization regulon repressor / proline dehydrogenase / delta 1-pyrroline-5-carboxylate dehydrogenase: A1S_1528.
L-1-Pyrroline-3-hydroxy-5-carboxylate => Hydroxyproline. Hydroxyproline + NAD+ <=> L-1-Pyrroline-3-hydroxy-5-carboxylate + NADH + H+ (R03291, EC 1.5.1.2). Catalysed by pyrroline-5-carboxylate reductase: A1S_1229, A1S_0610.
L-1-Pyrroline-3-hydroxy-5-carboxylate => Hydroxyproline. Hydroxyproline + NADP+ <=> L-1-Pyrroline-3-hydroxy-5-carboxylate + NADPH + H+ (R03293, EC 1.5.1.2). Catalysed by pyrroline-5-carboxylate reductase: A1S_1229, A1S_0610.
L-4-Hydroxyglutamate semialdehyde => L-erythro-4-Hydroxyglutamate. L-erythro-4-Hydroxyglutamate + NADH + H+ <=> L-4-Hydroxyglutamate semialdehyde + NAD+ + H2O (R05051, EC 1.2.1.88). Catalysed by RHH-type transcriptional regulator, proline utilization regulon repressor / proline dehydrogenase / delta 1-pyrroline-5-carboxylate dehydrogenase: A1S_1528.
L-erythro-4-Hydroxyglutamate => (4R)-4-Hydroxy-2-oxoglutarate. L-erythro-4-Hydroxyglutamate + 2-Oxoglutarate <=> (4R)-4-Hydroxy-2-oxoglutarate + L-Glutamate (R05052, EC 2.6.1.1). Catalysed by aspartate aminotransferase: A1S_2508.
L-1-Pyrroline-3-hydroxy-5-carboxylate => L-erythro-4-Hydroxyglutamate. L-1-Pyrroline-3-hydroxy-5-carboxylate + NAD+ + 2 H2O <=> L-erythro-4-Hydroxyglutamate + NADH + H+ (R04444, EC 1.2.1.88). Catalysed by RHH-type transcriptional regulator, proline utilization regulon repressor / proline dehydrogenase / delta 1-pyrroline-5-carboxylate dehydrogenase: A1S_1528.
L-1-Pyrroline-3-hydroxy-5-carboxylate => L-erythro-4-Hydroxyglutamate. L-1-Pyrroline-3-hydroxy-5-carboxylate + NADP+ + 2 H2O <=> L-erythro-4-Hydroxyglutamate + NADPH + H+ (R04445, EC 1.2.1.88). Catalysed by RHH-type transcriptional regulator, proline utilization regulon repressor / proline dehydrogenase / delta 1-pyrroline-5-carboxylate dehydrogenase: A1S_1528.

## Compounds on the reference map, across all species
Peptide; S-Adenosyl-L-methionine; Pyruvate; L-Glutamate; Glyoxylate; L-Arginine; L-Ornithine; Urea; Putrescine; L-Proline; Agmatine; Sarcosine; p-Coumaroyl-CoA; Creatine; Spermidine; 4-Aminobutanoate; Feruloyl-CoA; 5-Aminopentanoate; N-Carbamoylputrescine; L-Aspartate 4-semialdehyde; Nitric oxide; 4-Aminobutyraldehyde; Guanidinoacetate; Spermine; D-Proline; Creatinine; Homocarnosine; 1,3-Diaminopropane; 4-Guanidinobutanoate; N-Carbamoylsarcosine; 5-Amino-2-oxopentanoic acid; S-Adenosylmethioninamine; Hydroxyproline; L-Glutamate 5-semialdehyde; N-Acetyl-L-glutamate 5-semialdehyde; Nopaline; Phosphocreatine; N-Methylhydantoin; 4-Guanidinobutanal; N-Acetylputrescine; 4-Acetamidobutanoate; 4-Guanidinobutanamide; Phosphoguanidinoacetate; L-Glutamyl 5-phosphate; N2-Succinyl-L-arginine; Norspermidine; N2-Succinyl-L-ornithine; 1-Pyrroline-2-carboxylate; 5-Guanidino-2-oxopentanoate; (S)-1-Pyrroline-5-carboxylate; Octopine; L-1-Pyrroline-3-hydroxy-5-carboxylate; trans-3-Hydroxy-L-proline; N-Succinyl-L-glutamate; N-Succinyl-L-glutamate 5-semialdehyde; N(omega)-Hydroxyarginine; N4-Acetylaminobutanal; L-4-Hydroxyglutamate semialdehyde; L-Arginine phosphate; (4R)-4-Hydroxy-2-oxoglutarate; L-erythro-4-Hydroxyglutamate; Feruloylputrescine; gamma-L-Glutamylputrescine; gamma-Glutamyl-gamma-aminobutyraldehyde; 4-(L-gamma-Glutamylamino)butanoate; Carboxyspermidine; Carboxynorspermidine; p-Coumaroylputrescine; cis-3-Hydroxy-L-proline

## Modules complete in this genome
Proline biosynthesis, glutamate => proline (M00015)
Arginine succinyltransferase pathway, arginine => glutamate (M00879)
Proline degradation, proline => glutamate (M00970)

## Related pathways
Citrate cycle (TCA cycle); Arginine biosynthesis; Alanine, aspartate and glutamate metabolism; Glycine, serine and threonine metabolism; Cysteine and methionine metabolism; Lysine degradation; beta-Alanine metabolism; D-Amino acid metabolism; Glutathione metabolism; Glyoxylate and dicarboxylate metabolism; Butanoate metabolism; Pantothenate and CoA biosynthesis
